Glyoxylate Metabolism in an organism or community that the file does not name
Subsystem of SRR9205717.asm1 (Gibbons-Lab/2021_microbiome_course_data), a genome-scale metabolic model of an organism or community that the file does not name. It holds 5 reactions and 3 genes.
The model file names no subsystems; reactions are grouped by the subsystem or pathway that their identifiers have in BiGG, VMH, KEGG or MetaCyc, so a group may be only a fragment of its pathway.

reaction | equation | compartment | EC | gene rule | PMID
DHGLYH: Dehydroglycine Hydratase | Dehydroglycine + H2O + H+ -> Glyoxylate + Ammonium | cytosol | - | none (spontaneous) | -
GLXCL: Glyoxalate carboligase | 2 Glyoxylate + H+ -> 2-Hydroxy-3-oxopropanoate + CO2 | cytosol | 4.1.1.47 | k141_12_13 | -
GLYCLTDx: Glycolate dehydrogenase (NAD) | Glyoxylate + H+ + NADH -> Glycolate + NAD+ | cytosol | 1.1.1.26, 1.1.1.29, 1.1.1.79 | k141_127_334 | -
GLYCLTDy: Glycolate dehydrogenase (NADP) | Glyoxylate + H+ + NADPH -> Glycolate + NADP+ | cytosol | 1.1.1.79 | k141_127_334 | -
GLYCK: Glycerate kinase | ATP + (R)-Glycerate -> 3-Phospho-D-glycerate + ADP + H+ | cytosol | 2.7.1.31 | k141_8_369 | -